AGORA2 Escherichia coli MP020980 1: Transport, periplasmatic (part 6 of 6)
Organism: Escherichia coli MP020980 1
1158 reactions.

978. selenite diffusion extracellular to periplasm (SELNItex)
   selenite [extracellular space] <=> selenite [periplasm]

979. selenate diffusion extracellular to periplasm (SELtex)
   selenate [extracellular space] <=> selenate [periplasm]

980. D-serine diffusion extracellular to periplasm (SER_Dtex)
   D-serine [extracellular space] <=> D-serine [periplasm]

981. d_Serine transport via proton symport, periplasmatic (DSERt2rpp)
   H+ [periplasm] + D-serine [periplasm] <=> H+ [cytosol] + D-serine [cytosol]

982. L-serine diffusion extracellular to periplasm (SER_Ltex)
   L-serine [extracellular space] <=> L-serine [periplasm]

983. Major Facilitator (Mfs) Tcdb:2.A.18.8.1, periplasmatic (r2471pp)
   H+ [periplasm] + L-serine [periplasm] => H+ [cytosol] + L-serine [cytosol]

984. Major Facilitator (Mfs) Tcdb:2.A.1.44.1, periplasmatic (r2526pp)
   L-serine [periplasm] <=> L-serine [cytosol]

985. Nw 1689 Acyl Glucuronide diffusion extracellular to periplasm (SFND_1689_GLCtex)
   Nw 1689 Acyl Glucuronide [extracellular space] <=> Nw 1689 Acyl Glucuronide [periplasm]

986. Glucuronate transport in via proton symport Nw 1689 Acyl Glucuronide, periplasmatic (SFND_1689_GLCt2pp)
   H+ [periplasm] + Nw 1689 Acyl Glucuronide [periplasm] => H+ [cytosol] + Nw 1689 Acyl Glucuronide [cytosol]

987. beta-glucuronidase reaction product export Nw 1689 (N-Dealkylated Safinamide), periplasmatic (SFND_1689tepp)
   Nw 1689 (N-Dealkylated Safinamide) [cytosol] => Nw 1689 (N-Dealkylated Safinamide) [periplasm]

988. Nw 1689 (N-Dealkylated Safinamide) diffusion extracellular to periplasm (SFND_1689tex)
   Nw 1689 (N-Dealkylated Safinamide) [extracellular space] <=> Nw 1689 (N-Dealkylated Safinamide) [periplasm]

989. Sulfathiazole Glucuronide diffusion extracellular to periplasm (SFTZ_GLCtex)
   Sulfathiazole Glucuronide [extracellular space] <=> Sulfathiazole Glucuronide [periplasm]

990. Glucuronate transport in via proton symport Sulfathiazole Glucuronide, periplasmatic (SFTZ_GLCt2pp)
   H+ [periplasm] + Sulfathiazole Glucuronide [periplasm] => H+ [cytosol] + Sulfathiazole Glucuronide [cytosol]

991. beta-glucuronidase reaction product export Sulfathiazole, periplasmatic (SFTZtepp)
   Sulfathiazole [cytosol] => Sulfathiazole [periplasm]

992. Sulfathiazole diffusion extracellular to periplasm (SFTZtex)
   Sulfathiazole [extracellular space] <=> Sulfathiazole [periplasm]

993. Siroheme diffusion extracellular to periplasm (SHEMEtex)
   Siroheme [extracellular space] <=> Siroheme [periplasm]

994. Siroheme transport via ABC system, periplasmatic (SHEMEabcpp)
   ATP [cytosol] + H2O [cytosol] + Siroheme [periplasm] => ADP [cytosol] + H+ [cytosol] + phosphate [cytosol] + Siroheme [cytosol]

995. simvastatin-acyl-glucuronide diffusion extracellular to periplasm (SIMVGLUCtex)
   simvastatin-acyl-glucuronide [extracellular space] <=> simvastatin-acyl-glucuronide [periplasm]

996. Glucuronate transport in via proton symport simvastatin-acyl-glucuronide, periplasmatic (SIMVGLUCt2pp)
   H+ [periplasm] + simvastatin-acyl-glucuronide [periplasm] => H+ [cytosol] + simvastatin-acyl-glucuronide [cytosol]

997. 2-Sulfamoylacetylphenol Glucuronide diffusion extracellular to periplasm (SMAP_GLCtex)
   2-Sulfamoylacetylphenol Glucuronide [extracellular space] <=> 2-Sulfamoylacetylphenol Glucuronide [periplasm]

998. Glucuronate transport in via proton symport 2-Sulfamoylacetylphenol Glucuronide, periplasmatic (SMAP_GLCt2pp)
   H+ [periplasm] + 2-Sulfamoylacetylphenol Glucuronide [periplasm] => H+ [cytosol] + 2-Sulfamoylacetylphenol Glucuronide [cytosol]

999. beta-glucuronidase reaction product export 2-Sulfamoylacetylphenol, periplasmatic (SMAPtepp)
   2-Sulfamoylacetylphenol [cytosol] => 2-Sulfamoylacetylphenol [periplasm]

1000. 2-Sulfamoylacetylphenol diffusion extracellular to periplasm (SMAPtex)
   2-Sulfamoylacetylphenol [extracellular space] <=> 2-Sulfamoylacetylphenol [periplasm]

1001. beta-glucuronidase reaction product export simvastatin dihydroxy acid form, periplasmatic (SMVACIDtepp)
   simvastatin dihydroxy acid form [cytosol] => simvastatin dihydroxy acid form [periplasm]

1002. simvastatin dihydroxy acid form diffusion extracellular to periplasm (SMVACIDtex)
   simvastatin dihydroxy acid form [extracellular space] <=> simvastatin dihydroxy acid form [periplasm]

1003. SN38 glucuronide diffusion extracellular to periplasm (SN38Gtex)
   SN38 glucuronide [extracellular space] <=> SN38 glucuronide [periplasm]

1004. Glucuronate transport in via proton symport SN38 glucuronide, periplasmatic (SN38Gt2pp)
   H+ [periplasm] + SN38 glucuronide [periplasm] => H+ [cytosol] + SN38 glucuronide [cytosol]

1005. beta-glucuronidase reaction product export SN-38 (active metabolite of irinotecan), periplasmatic (SN38tepp)
   SN-38 [cytosol] => SN-38 [periplasm]

1006. SN-38 diffusion extracellular to periplasm (SN38tex)
   SN-38 [extracellular space] <=> SN-38 [periplasm]

1007. sulfate diffusion extracellular to periplasm (SO4tex)
   sulfate [extracellular space] <=> sulfate [periplasm]

1008. sulfate transport in via proton symport, periplasmatic (SO4t2pp)
   H+ [periplasm] + sulfate [periplasm] <=> H+ [cytosol] + sulfate [cytosol]

1009. sulfate transport via ABC system, periplasmatic (SULabcpp), EC 3.6.3.25
   ATP [cytosol] + H2O [cytosol] + sulfate [periplasm] => ADP [cytosol] + H+ [cytosol] + phosphate [cytosol] + sulfate [cytosol]

1010. Spermidine diffusion extracellular to periplasm (SPMDtex)
   Spermidine [extracellular space] <=> Spermidine [periplasm]

1011. spermidine transport via ABC system, periplasmatic (SPMDabcpp), EC 3.6.3.31
   ATP [cytosol] + H2O [cytosol] + Spermidine [periplasm] => ADP [cytosol] + H+ [cytosol] + phosphate [cytosol] + Spermidine [cytosol]

1012. Sulfinpyrazone Glucuronide diffusion extracellular to periplasm (SPZ_GLCtex)
   Sulfinpyrazone Glucuronide [extracellular space] <=> Sulfinpyrazone Glucuronide [periplasm]

1013. Glucuronate transport in via proton symport Sulfinpyrazone Glucuronide, periplasmatic (SPZ_GLCt2pp)
   H+ [periplasm] + Sulfinpyrazone Glucuronide [periplasm] => H+ [cytosol] + Sulfinpyrazone Glucuronide [cytosol]

1014. Sulfinpyrazone Sulfone Glucuronide diffusion extracellular to periplasm (SPZ_SFN_GLCtex)
   Sulfinpyrazone Sulfone Glucuronide [extracellular space] <=> Sulfinpyrazone Sulfone Glucuronide [periplasm]

1015. Glucuronate transport in via proton symport Sulfinpyrazone Sulfone Glucuronide, periplasmatic (SPZ_SFN_GLCt2pp)
   H+ [periplasm] + Sulfinpyrazone Sulfone Glucuronide [periplasm] => H+ [cytosol] + Sulfinpyrazone Sulfone Glucuronide [cytosol]

1016. beta-glucuronidase reaction product export Sulfinpyrazone Sulfone, periplasmatic (SPZ_SFNtepp)
   Sulfinpyrazone Sulfone [cytosol] => Sulfinpyrazone Sulfone [periplasm]

1017. Sulfinpyrazone Sulfone diffusion extracellular to periplasm (SPZ_SFNtex)
   Sulfinpyrazone Sulfone [extracellular space] <=> Sulfinpyrazone Sulfone [periplasm]

1018. beta-glucuronidase reaction product export Sulfinpyrazone, periplasmatic (SPZtepp)
   Sulfinpyrazone [cytosol] => Sulfinpyrazone [periplasm]

1019. Sulfinpyrazone diffusion extracellular to periplasm (SPZtex)
   Sulfinpyrazone [extracellular space] <=> Sulfinpyrazone [periplasm]

1020. Sitagliptin M3 (Ether Glucuronide Conjugate Of A Hydroxylated Derivative) diffusion extracellular to periplasm (STG_M3tex)
   Sitagliptin M3 (Ether Glucuronide Conjugate Of A Hydroxylated Derivative) [extracellular space] <=> Sitagliptin M3 (Ether Glucuronide Conjugate Of A Hydroxylated Derivative) [periplasm]

1021. Glucuronate transport in via proton symport Sitagliptin M3 (Ether Glucuronide Conjugate Of A Hydroxylated Derivative), periplasm... <Preview truncated at 128 characters> (STG_M3t2pp)
   H+ [periplasm] + Sitagliptin M3 (Ether Glucuronide Conjugate Of A Hydroxylated Derivative) [periplasm] => H+ [cytosol] + Sitagliptin M3 (Ether Glucuronide Conjugate Of A Hydroxylated Derivative) [cytosol]

1022. Sitagliptin M4 (N-Carbomyl Glucuronide Conjugate) diffusion extracellular to periplasm (STG_M4tex)
   Sitagliptin M4 (N-Carbomyl Glucuronide Conjugate) [extracellular space] <=> Sitagliptin M4 (N-Carbomyl Glucuronide Conjugate) [periplasm]

1023. Glucuronate transport in via proton symport Sitagliptin M4 (N-Carbomyl Glucuronide Conjugate), periplasmatic (STG_M4t2pp)
   H+ [periplasm] + Sitagliptin M4 (N-Carbomyl Glucuronide Conjugate) [periplasm] => H+ [cytosol] + Sitagliptin M4 (N-Carbomyl Glucuronide Conjugate) [cytosol]

1024. beta-glucuronidase reaction product export Sitagliptin, periplasmatic (STGtepp)
   Sitagliptin [cytosol] => Sitagliptin [periplasm]

1025. Sitagliptin diffusion extracellular to periplasm (STGtex)
   Sitagliptin [extracellular space] <=> Sitagliptin [periplasm]

1026. Stachyose diffusion extracellular to periplasm (STYStex)
   Stachyose [extracellular space] <=> Stachyose [periplasm]

1027. stachyose transport via ABC system (import), periplasmatic (STYSabcpp)
   ATP [cytosol] + H2O [cytosol] + Stachyose [periplasm] => ADP [cytosol] + H+ [cytosol] + phosphate [cytosol] + Stachyose [cytosol]

1028. Sucrose diffusion extracellular to periplasm (SUCRtex)
   Sucrose [extracellular space] <=> Sucrose [periplasm]

1029. sucrose transport via PEP:Pyr PTS, periplasmatic (SUCptspp)
   Phosphoenolpyruvate [cytosol] + Sucrose [periplasm] => Pyruvate [cytosol] + Sucrose 6-phosphate [cytosol]

1030. sulfoacetate diffusion extracellular to periplasm (SULFACtex)
   sulfoacetate [extracellular space] <=> sulfoacetate [periplasm]

1031. sulfoacetate transport via ABC system, periplasmatic (SULFACabcpp)
   ATP [cytosol] + H2O [cytosol] + sulfoacetate [periplasm] => ADP [cytosol] + H+ [cytosol] + phosphate [cytosol] + sulfoacetate [cytosol]

1032. S-4-Hydroxywarfarin Glucuronate diffusion extracellular to periplasm (S_4OH_WARF_GLCtex)
   S-4-Hydroxywarfarin Glucuronate [extracellular space] <=> S-4-Hydroxywarfarin Glucuronate [periplasm]

1033. Glucuronate transport in via proton symport S-4-Hydroxywarfarin Glucuronate, periplasmatic (S_4OH_WARF_GLCt2pp)
   S-4-Hydroxywarfarin Glucuronate [periplasm] + H+ [periplasm] => S-4-Hydroxywarfarin Glucuronate [cytosol] + H+ [cytosol]

1034. beta-glucuronidase reaction product export S-4-Hydroxywarfarin, periplasmatic (S_4OH_WARFtepp)
   S-4-Hydroxywarfarin [cytosol] => S-4-Hydroxywarfarin [periplasm]

1035. S-4-Hydroxywarfarin diffusion extracellular to periplasm (S_4OH_WARFtex)
   S-4-Hydroxywarfarin [extracellular space] <=> S-4-Hydroxywarfarin [periplasm]

1036. S-6-Hydroxywarfarin Glucuronate diffusion extracellular to periplasm (S_6OH_WARF_GLCtex)
   S-6-Hydroxywarfarin Glucuronate [extracellular space] <=> S-6-Hydroxywarfarin Glucuronate [periplasm]

1037. Glucuronate transport in via proton symport S-6-Hydroxywarfarin Glucuronate, periplasmatic (S_6OH_WARF_GLCt2pp)
   S-6-Hydroxywarfarin Glucuronate [periplasm] + H+ [periplasm] => S-6-Hydroxywarfarin Glucuronate [cytosol] + H+ [cytosol]

1038. beta-glucuronidase reaction product export S-6-Hydroxywarfarin, periplasmatic (S_6OH_WARFtepp)
   S-6-Hydroxywarfarin [cytosol] => S-6-Hydroxywarfarin [periplasm]

1039. S-6-Hydroxywarfarin diffusion extracellular to periplasm (S_6OH_WARFtex)
   S-6-Hydroxywarfarin [extracellular space] <=> S-6-Hydroxywarfarin [periplasm]

1040. D-Tagaturonate diffusion extracellular to periplasm (TAGURtex)
   D-Tagaturonate [extracellular space] <=> D-Tagaturonate [periplasm]

1041. D-Tagaturonate transport via ABC system, periplasmatic (TAGURabcpp)
   ATP [cytosol] + H2O [cytosol] + D-Tagaturonate [periplasm] => ADP [cytosol] + H+ [cytosol] + phosphate [cytosol] + D-Tagaturonate [cytosol]

1042. N-(2-Methyl-3-Chlorophenyl)-Anthranilic Acid diffusion extracellular to periplasm (TATtex)
   N-(2-Methyl-3-Chlorophenyl)-Anthranilic Acid [extracellular space] <=> N-(2-Methyl-3-Chlorophenyl)-Anthranilic Acid [periplasm]

1043. Glucuronate transport in via proton symport N-(2-Methyl-3-Chlorophenyl)-Anthranilic Acid, periplasmatic (TATt2pp)
   H+ [periplasm] + N-(2-Methyl-3-Chlorophenyl)-Anthranilic Acid [periplasm] => H+ [cytosol] + N-(2-Methyl-3-Chlorophenyl)-Anthranilic Acid [cytosol]

1044. Taurine diffusion extracellular to periplasm (TAURtex)
   Taurine [extracellular space] <=> Taurine [periplasm]

1045. taurine transport via ABC system, periplasmatic (TAURabcpp), EC 3.6.3.36
   ATP [cytosol] + H2O [cytosol] + Taurine [periplasm] => ADP [cytosol] + H+ [cytosol] + phosphate [cytosol] + Taurine [cytosol]

1046. Taurocholate diffusion extracellular to periplasm (TCHOLAtex)
   taurocholate [extracellular space] <=> taurocholate [periplasm]

1047. taurochenodeoxycholate diffusion extracellular to periplasm (TDCHOLAtex)
   taurochenodeoxycholate [extracellular space] <=> taurochenodeoxycholate [periplasm]

1048. Taurodeoxycholic acid diffusion extracellular to periplasm (TDECHOLAtex)
   Taurodeoxycholic acid [extracellular space] <=> Taurodeoxycholic acid [periplasm]

1049. Troglitazone Glucuronide diffusion extracellular to periplasm (TGZ_GLCtex)
   Troglitazone Glucuronide [extracellular space] <=> Troglitazone Glucuronide [periplasm]

1050. Glucuronate transport in via proton symport Troglitazone Glucuronide, periplasmatic (TGZ_GLCt2pp)
   H+ [periplasm] + Troglitazone Glucuronide [periplasm] => H+ [cytosol] + Troglitazone Glucuronide [cytosol]

1051. beta-glucuronidase reaction product export Troglitazone, periplasmatic (TGZtepp)
   Troglitazone [cytosol] => Troglitazone [periplasm]

1052. Troglitazone diffusion extracellular to periplasm (TGZtex)
   Troglitazone [extracellular space] <=> Troglitazone [periplasm]

1053. Tetrahydrofolate secretion, periplasmatic (THFtepp)
   5,6,7,8-Tetrahydrofolate [cytosol] => 5,6,7,8-Tetrahydrofolate [periplasm]

1054. 5,6,7,8-Tetrahydrofolate diffusion extracellular to periplasm (THFtex)
   5,6,7,8-Tetrahydrofolate [extracellular space] <=> 5,6,7,8-Tetrahydrofolate [periplasm]

1055. Thiamin diffusion extracellular to periplasm (THMtex)
   Thiamin [extracellular space] <=> Thiamin [periplasm]

1056. thiamine transport via ABC system, periplasmatic (THMabcpp)
   ATP [cytosol] + H2O [cytosol] + Thiamin [periplasm] => ADP [cytosol] + H+ [cytosol] + phosphate [cytosol] + Thiamin [cytosol]

1057. Thiamine export via diffusion, periplasmatic (THMtepp)
   Thiamin [cytosol] => Thiamin [periplasm]

1058. L-threonine diffusion extracellular to periplasm (THR_Ltex)
   L-threonine [extracellular space] <=> L-threonine [periplasm]

1059. L-threonine reversible transport via proton symport, periplasmatic (THRt2rpp)
   H+ [periplasm] + L-threonine [periplasm] <=> H+ [cytosol] + L-threonine [cytosol]

1060. beta-glucuronidase reaction product export thiomethyl-sulphoxide-conjugate-acetaminophen, periplasmatic (THSACMPtepp)
   thiomethyl-sulphoxide-conjugate-acetaminophen [cytosol] => thiomethyl-sulphoxide-conjugate-acetaminophen [periplasm]

1061. thiomethyl-sulphoxide-conjugate-acetaminophen diffusion extracellular to periplasm (THSACMPtex)
   thiomethyl-sulphoxide-conjugate-acetaminophen [extracellular space] <=> thiomethyl-sulphoxide-conjugate-acetaminophen [periplasm]

1062. Thymidine diffusion extracellular to periplasm (THYMDtex)
   Thymidine [extracellular space] <=> Thymidine [periplasm]

1063. Thymidine Transport in via Proton Symport Reversible, periplasmatic (THMDt2rpp)
   H+ [periplasm] + Thymidine [periplasm] <=> H+ [cytosol] + Thymidine [cytosol]

1064. Thymidine Transport in via Sodium Symport, periplasmatic (THMDt4pp)
   Sodium [periplasm] + Thymidine [periplasm] => Sodium [cytosol] + Thymidine [cytosol]

1065. beta-glucuronidase reaction product export Tolfenamic Acid 1A, periplasmatic (TLF_A_1Atepp)
   Tolfenamic Acid 1A [cytosol] => Tolfenamic Acid 1A [periplasm]

1066. Tolfenamic Acid 1A diffusion extracellular to periplasm (TLF_A_1Atex)
   Tolfenamic Acid 1A [extracellular space] <=> Tolfenamic Acid 1A [periplasm]

1067. beta-glucuronidase reaction product export Tolfenamic Acid 1B, periplasmatic (TLF_A_1Btepp)
   Tolfenamic Acid 1B [cytosol] => Tolfenamic Acid 1B [periplasm]

1068. Tolfenamic Acid 1B diffusion extracellular to periplasm (TLF_A_1Btex)
   Tolfenamic Acid 1B [extracellular space] <=> Tolfenamic Acid 1B [periplasm]

1069. beta-glucuronidase reaction product export Tolfenamic Acid 1X, periplasmatic (TLF_A_1Xtepp)
   Tolfenamic Acid 1X [cytosol] => Tolfenamic Acid 1X [periplasm]

1070. Tolfenamic Acid 1X diffusion extracellular to periplasm (TLF_A_1Xtex)
   Tolfenamic Acid 1X [extracellular space] <=> Tolfenamic Acid 1X [periplasm]

1071. beta-glucuronidase reaction product export Tolfenamic Acid 2A, periplasmatic (TLF_A_2Atepp)
   Tolfenamic Acid 2A [cytosol] => Tolfenamic Acid 2A [periplasm]

1072. Tolfenamic Acid 2A diffusion extracellular to periplasm (TLF_A_2Atex)
   Tolfenamic Acid 2A [extracellular space] <=> Tolfenamic Acid 2A [periplasm]

1073. beta-glucuronidase reaction product export Tolfenamic Acid 2, periplasmatic (TLF_A_2tepp)
   Tolfenamic Acid 2 [cytosol] => Tolfenamic Acid 2 [periplasm]

1074. Tolfenamic Acid 2 diffusion extracellular to periplasm (TLF_A_2tex)
   Tolfenamic Acid 2 [extracellular space] <=> Tolfenamic Acid 2 [periplasm]

1075. beta-glucuronidase reaction product export Tolfenamic Acid 3, periplasmatic (TLF_A_3tepp)
   Tolfenamic Acid 3 [cytosol] => Tolfenamic Acid 3 [periplasm]

1076. Tolfenamic Acid 3 diffusion extracellular to periplasm (TLF_A_3tex)
   Tolfenamic Acid 3 [extracellular space] <=> Tolfenamic Acid 3 [periplasm]

1077. beta-glucuronidase reaction product export Tolfenamic Acid 4, periplasmatic (TLF_A_4tepp)
   Tolfenamic Acid 4 [cytosol] => Tolfenamic Acid 4 [periplasm]

1078. Tolfenamic Acid 4 diffusion extracellular to periplasm (TLF_A_4tex)
   Tolfenamic Acid 4 [extracellular space] <=> Tolfenamic Acid 4 [periplasm]

1079. N-(2-Hydroxymethyl-3-Chlorophenyl)-Anthranilic Acid  diffusion extracellular to periplasm (TLF_A_M1tex)
   N-(2-Hydroxymethyl-3-Chlorophenyl)-Anthranilic Acid [extracellular space] <=> N-(2-Hydroxymethyl-3-Chlorophenyl)-Anthranilic Acid [periplasm]

1080. Glucuronate transport in via proton symport N-(2-Hydroxymethyl-3-Chlorophenyl)-Anthranilic Acid, periplasmatic (TLF_A_M1t2pp)
   H+ [periplasm] + N-(2-Hydroxymethyl-3-Chlorophenyl)-Anthranilic Acid [periplasm] => H+ [cytosol] + N-(2-Hydroxymethyl-3-Chlorophenyl)-Anthranilic Acid [cytosol]

1081. N-(2-Hydroxymethyl-3-Chloro-4-Hydroxyphenyl)-Anthranilic Acid  diffusion extracellular to periplasm (TLF_A_M2tex)
   N-(2-Hydroxymethyl-3-Chloro-4-Hydroxyphenyl)-Anthranilic Acid [extracellular space] <=> N-(2-Hydroxymethyl-3-Chloro-4-Hydroxyphenyl)-Anthranilic Acid [periplasm]

1082. Glucuronate transport in via proton symport N-(2-Hydroxymethyl-3-Chloro-4-Hydroxyphenyl)-Anthranilic Acid, periplasmatic (TLF_A_M2t2pp)
   H+ [periplasm] + N-(2-Hydroxymethyl-3-Chloro-4-Hydroxyphenyl)-Anthranilic Acid [periplasm] => H+ [cytosol] + N-(2-Hydroxymethyl-3-Chloro-4-Hydroxyphenyl)-Anthranilic Acid [cytosol]

1083. N-(2-Formyl-3-Chlorophenyl) Anthranilic Acid  diffusion extracellular to periplasm (TLF_A_M3tex)
   N-(2-Formyl-3-Chlorophenyl) Anthranilic Acid [extracellular space] <=> N-(2-Formyl-3-Chlorophenyl) Anthranilic Acid [periplasm]

1084. Glucuronate transport in via proton symport N-(2-Formyl-3-Chlorophenyl) Anthranilic Acid, periplasmatic (TLF_A_M3t2pp)
   H+ [periplasm] + N-(2-Formyl-3-Chlorophenyl) Anthranilic Acid [periplasm] => H+ [cytosol] + N-(2-Formyl-3-Chlorophenyl) Anthranilic Acid [cytosol]

1085. Tolfenamic Acid M4A diffusion extracellular to periplasm (TLF_A_M4Atex)
   Tolfenamic Acid M4A [extracellular space] <=> Tolfenamic Acid M4A [periplasm]

1086. Glucuronate transport in via proton symport Tolfenamic Acid M4A, periplasmatic (TLF_A_M4At2pp)
   H+ [periplasm] + Tolfenamic Acid M4A [periplasm] => H+ [cytosol] + Tolfenamic Acid M4A [cytosol]

1087. N-(2-Methyl-3- Chloro-4-Hydroxyphenyl)-Anthranilic Acid  diffusion extracellular to periplasm (TLF_A_M4tex)
   N-(2-Methyl-3- Chloro-4-Hydroxyphenyl)-Anthranilic Acid [extracellular space] <=> N-(2-Methyl-3- Chloro-4-Hydroxyphenyl)-Anthranilic Acid [periplasm]

1088. Glucuronate transport in via proton symport N-(2-Methyl-3- Chloro-4-Hydroxyphenyl)-Anthranilic Acid, periplasmatic (TLF_A_M4t2pp)
   H+ [periplasm] + N-(2-Methyl-3- Chloro-4-Hydroxyphenyl)-Anthranilic Acid [periplasm] => H+ [cytosol] + N-(2-Methyl-3- Chloro-4-Hydroxyphenyl)-Anthranilic Acid [cytosol]

1089. Tolfenamic Acid M5A diffusion extracellular to periplasm (TLF_A_M5Atex)
   Tolfenamic Acid M5A [extracellular space] <=> Tolfenamic Acid M5A [periplasm]

1090. Glucuronate transport in via proton symport Tolfenamic Acid M5A, periplasmatic (TLF_A_M5At2pp)
   H+ [periplasm] + Tolfenamic Acid M5A [periplasm] => H+ [cytosol] + Tolfenamic Acid M5A [cytosol]

1091. Tolfenamic Acid M5B diffusion extracellular to periplasm (TLF_A_M5Btex)
   Tolfenamic Acid M5B [extracellular space] <=> Tolfenamic Acid M5B [periplasm]

1092. Glucuronate transport in via proton symport Tolfenamic Acid M5B, periplasmatic (TLF_A_M5Bt2pp)
   H+ [periplasm] + Tolfenamic Acid M5B [periplasm] => H+ [cytosol] + Tolfenamic Acid M5B [cytosol]

1093. N-(2-Methyl-3-Chloro-5-Hydroxyphenyl)-Anthranilic Acid  diffusion extracellular to periplasm (TLF_A_M5tex)
   N-(2-Methyl-3-Chloro-5-Hydroxyphenyl)-Anthranilic Acid [extracellular space] <=> N-(2-Methyl-3-Chloro-5-Hydroxyphenyl)-Anthranilic Acid [periplasm]

1094. Glucuronate transport in via proton symport N-(2-Methyl-3-Chloro-5-Hydroxyphenyl)-Anthranilic Acid, periplasmatic (TLF_A_M5t2pp)
   H+ [periplasm] + N-(2-Methyl-3-Chloro-5-Hydroxyphenyl)-Anthranilic Acid [periplasm] => H+ [cytosol] + N-(2-Methyl-3-Chloro-5-Hydroxyphenyl)-Anthranilic Acid [cytosol]

1095. beta-glucuronidase reaction product export N-(2-Methyl-3-Chloro-5-Hydroxyphenyl)-Anthranilic Acid, periplasmatic (TLF_A_M5tepp)
   N-(2-Methyl-3-Chloro-5-Hydroxyphenyl)-Anthranilic Acid [cytosol] => N-(2-Methyl-3-Chloro-5-Hydroxyphenyl)-Anthranilic Acid [periplasm]

1096. N-(2-Carboxy-3-Chlorophenyl)-Anthranilic Acid  diffusion extracellular to periplasm (TLF_A_M6tex)
   N-(2-Carboxy-3-Chlorophenyl)-Anthranilic Acid [extracellular space] <=> N-(2-Carboxy-3-Chlorophenyl)-Anthranilic Acid [periplasm]

1097. Glucuronate transport in via proton symport N-(2-Carboxy-3-Chlorophenyl)-Anthranilic Acid, periplasmatic (TLF_A_M6t2pp)
   H+ [periplasm] + N-(2-Carboxy-3-Chlorophenyl)-Anthranilic Acid [periplasm] => H+ [cytosol] + N-(2-Carboxy-3-Chlorophenyl)-Anthranilic Acid [cytosol]

1098. N-(2-Methyl-3-Chloro-4-Metoxyphenyl)-Anthranilic Acid  diffusion extracellular to periplasm (TLF_A_M9tex)
   N-(2-Methyl-3-Chloro-4-Metoxyphenyl)-Anthranilic Acid [extracellular space] <=> N-(2-Methyl-3-Chloro-4-Metoxyphenyl)-Anthranilic Acid [periplasm]

1099. Glucuronate transport in via proton symport N-(2-Methyl-3-Chloro-4-Metoxyphenyl)-Anthranilic Acid, periplasmatic (TLF_A_M9t2pp)
   H+ [periplasm] + N-(2-Methyl-3-Chloro-4-Metoxyphenyl)-Anthranilic Acid [periplasm] => H+ [cytosol] + N-(2-Methyl-3-Chloro-4-Metoxyphenyl)-Anthranilic Acid [cytosol]

1100. beta-glucuronidase reaction product export Tolfenamic Acid, periplasmatic (TLF_Atepp)
   Tolfenamic Acid [cytosol] => Tolfenamic Acid [periplasm]

1101. Tolfenamic Acid diffusion extracellular to periplasm (TLF_Atex)
   Tolfenamic Acid [extracellular space] <=> Tolfenamic Acid [periplasm]

1102. Telmisartan Glucuronide diffusion extracellular to periplasm (TLMS_GLCtex)
   Telmisartan Glucuronide [extracellular space] <=> Telmisartan Glucuronide [periplasm]

1103. Glucuronate transport in via proton symport Telmisartan Glucuronide, periplasmatic (TLMS_GLCt2pp)
   H+ [periplasm] + Telmisartan Glucuronide [periplasm] => H+ [cytosol] + Telmisartan Glucuronide [cytosol]

1104. beta-glucuronidase reaction product export Telmisartan, periplasmatic (TLMStepp)
   Telmisartan [cytosol] => Telmisartan [periplasm]

1105. Telmisartan diffusion extracellular to periplasm (TLMStex)
   Telmisartan [extracellular space] <=> Telmisartan [periplasm]

1106. beta-glucuronidase reaction product export thiomethyl-conjugate-acetaminophen, periplasmatic (TMACMPtepp)
   thiomethyl-conjugate-acetaminophen [cytosol] => thiomethyl-conjugate-acetaminophen [periplasm]

1107. thiomethyl-conjugate-acetaminophen diffusion extracellular to periplasm (TMACMPtex)
   thiomethyl-conjugate-acetaminophen [extracellular space] <=> thiomethyl-conjugate-acetaminophen [periplasm]

1108. Trimethylamine N-oxide diffusion extracellular to periplasm (TMAOtex)
   Trimethylamine N-oxide [extracellular space] <=> Trimethylamine N-oxide [periplasm]

1109. trimethylamine diffusion extracellular to periplasm (TMAtex)
   trimethylamine [extracellular space] <=> trimethylamine [periplasm]

1110. Tolcapone N-Acetyl Amino Glucuronide diffusion extracellular to periplasm (TOLCP_AC_GLCtex)
   Tolcapone N-Acetyl Amino Glucuronide [extracellular space] <=> Tolcapone N-Acetyl Amino Glucuronide [periplasm]

1111. Glucuronate transport in via proton symport Tolcapone N-Acetyl Amino Glucuronide, periplasmatic (TOLCP_AC_GLCt2pp)
   H+ [periplasm] + Tolcapone N-Acetyl Amino Glucuronide [periplasm] => H+ [cytosol] + Tolcapone N-Acetyl Amino Glucuronide [cytosol]

1112. beta-glucuronidase reaction product export Tolcapone N-Acetyl Amino Metabolite, periplasmatic (TOLCP_ACtepp)
   Tolcapone N-Acetyl Amino Metabolite [cytosol] => Tolcapone N-Acetyl Amino Metabolite [periplasm]

1113. Tolcapone N-Acetyl Amino Metabolite diffusion extracellular to periplasm (TOLCP_ACtex)
   Tolcapone N-Acetyl Amino Metabolite [extracellular space] <=> Tolcapone N-Acetyl Amino Metabolite [periplasm]

1114. Tolcapone Amine Glucuronide diffusion extracellular to periplasm (TOLCP_AM_GLCtex)
   Tolcapone Amine Glucuronide [extracellular space] <=> Tolcapone Amine Glucuronide [periplasm]

1115. Glucuronate transport in via proton symport Tolcapone Amine Glucuronide, periplasmatic (TOLCP_AM_GLCt2pp)
   H+ [periplasm] + Tolcapone Amine Glucuronide [periplasm] => H+ [cytosol] + Tolcapone Amine Glucuronide [cytosol]

1116. beta-glucuronidase reaction product export Tolcapone Amine Derivative, periplasmatic (TOLCP_AMtepp)
   Tolcapone Amine Derivative [cytosol] => Tolcapone Amine Derivative [periplasm]

1117. Tolcapone Amine Derivative diffusion extracellular to periplasm (TOLCP_AMtex)
   Tolcapone Amine Derivative [extracellular space] <=> Tolcapone Amine Derivative [periplasm]

1118. Tolcapone 3-Beta-D-Glucuronide diffusion extracellular to periplasm (TOLCP_GLCtex)
   Tolcapone 3-Beta-D-Glucuronide [extracellular space] <=> Tolcapone 3-Beta-D-Glucuronide [periplasm]

1119. Glucuronate transport in via proton symport Tolcapone 3-Beta-D-Glucuronide, periplasmatic (TOLCP_GLCt2pp)
   H+ [periplasm] + Tolcapone 3-Beta-D-Glucuronide [periplasm] => H+ [cytosol] + Tolcapone 3-Beta-D-Glucuronide [cytosol]

1120. beta-glucuronidase reaction product export Tolcapone?Ñ?è, periplasmatic (TOLCPtepp)
   Tolcapone [cytosol] => Tolcapone [periplasm]

1121. Tolcapone?Ñ?è diffusion extracellular to periplasm (TOLCPtex)
   Tolcapone [extracellular space] <=> Tolcapone [periplasm]

1122. beta-glucuronidase reaction product export Tempol Hydroxylamine, periplasmatic (TPNOHtepp)
   Tempol Hydroxylamine [cytosol] => Tempol Hydroxylamine [periplasm]

1123. Tempol Hydroxylamine diffusion extracellular to periplasm (TPNOHtex)
   Tempol Hydroxylamine [extracellular space] <=> Tempol Hydroxylamine [periplasm]

1124. Tempol 1-O-Glucuronide And 4-O-Glucoside diffusion extracellular to periplasm (TPNO_1GLC_4Gtex)
   Tempol 1-O-Glucuronide And 4-O-Glucoside [extracellular space] <=> Tempol 1-O-Glucuronide And 4-O-Glucoside [periplasm]

1125. Glucuronate transport in via proton symport Tempol 1-O-Glucuronide And 4-O-Glucoside, periplasmatic (TPNO_1GLC_4Gt2pp)
   H+ [periplasm] + Tempol 1-O-Glucuronide And 4-O-Glucoside [periplasm] => H+ [cytosol] + Tempol 1-O-Glucuronide And 4-O-Glucoside [cytosol]

1126. Tempol 4-O-Glucuronide diffusion extracellular to periplasm (TPNO_4GLCtex)
   Tempol 4-O-Glucuronide [extracellular space] <=> Tempol 4-O-Glucuronide [periplasm]

1127. Glucuronate transport in via proton symport Tempol 4-O-Glucuronide, periplasmatic (TPNO_4GLCt2pp)
   H+ [periplasm] + Tempol 4-O-Glucuronide [periplasm] => H+ [cytosol] + Tempol 4-O-Glucuronide [cytosol]

1128. beta-glucuronidase reaction product export Tempol 4-O-Glucoside, periplasmatic (TPNO_4Gtepp)
   Tempol 4-O-Glucoside [cytosol] => Tempol 4-O-Glucoside [periplasm]

1129. Tempol 4-O-Glucoside diffusion extracellular to periplasm (TPNO_4Gtex)
   Tempol 4-O-Glucoside [extracellular space] <=> Tempol 4-O-Glucoside [periplasm]

1130. Trehalose diffusion extracellular to periplasm (TREtex)
   Trehalose [extracellular space] <=> Trehalose [periplasm]

1131. trehalose transport via PEP:Pyr PTS, periplasmatic (TREptspp), EC 2.7.1.69
   Phosphoenolpyruvate [cytosol] + Trehalose [periplasm] => Pyruvate [cytosol] + alpha,alpha-Trehalose 6-phosphate [cytosol]

1132. L-tryptophan diffusion extracellular to periplasm (TRP_Ltex)
   L-tryptophan [extracellular space] <=> L-tryptophan [periplasm]

1133. L-tryptophan reversible transport via proton symport, periplasmatic (TRPt2rpp)
   H+ [periplasm] + L-tryptophan [periplasm] <=> H+ [cytosol] + L-tryptophan [cytosol]

1134. thiomethyl-sulphoxide-acetaminophen-glucuronide diffusion extracellular to periplasm (TSACMGLUCtex)
   thiomethyl-sulphoxide-acetaminophen-glucuronide [extracellular space] <=> thiomethyl-sulphoxide-acetaminophen-glucuronide [periplasm]

1135. Glucuronate transport in via proton symport thiomethyl-sulphoxide-acetaminophen-glucuronide, periplasmatic (TSACMGLUCt2pp)
   H+ [periplasm] + thiomethyl-sulphoxide-acetaminophen-glucuronide [periplasm] => H+ [cytosol] + thiomethyl-sulphoxide-acetaminophen-glucuronide [cytosol]

1136. thiosulfate(2-) diffusion extracellular to periplasm (TSULtex)
   thiosulfate(2-) [extracellular space] <=> thiosulfate(2-) [periplasm]

1137. thiosulfate transport via ABC system, periplasmatic (TSULabcpp), EC 3.6.3.25
   ATP [cytosol] + H2O [cytosol] + thiosulfate(2-) [periplasm] => ADP [cytosol] + H+ [cytosol] + phosphate [cytosol] + thiosulfate(2-) [cytosol]

1138. tetradecanoate (n-C14:0) diffusion extracellular to periplasm (TTDCAtex)
   tetradecanoate (n-C14:0) [extracellular space] <=> tetradecanoate (n-C14:0) [periplasm]

1139. Tetradecanoate transport via proton symport, periplasmatic (TTDCAt2pp)
   H+ [periplasm] + tetradecanoate (n-C14:0) [periplasm] => H+ [cytosol] + tetradecanoate (n-C14:0) [cytosol]

1140. L-tyrosine diffusion extracellular to periplasm (TYR_Ltex)
   L-tyrosine [extracellular space] <=> L-tyrosine [periplasm]

1141. L-tyrosine reversible transport via proton symport, periplasmatic (TYRt2rpp)
   H+ [periplasm] + L-tyrosine [periplasm] <=> H+ [cytosol] + L-tyrosine [cytosol]

1142. uracil diffusion extracellular to periplasm (URAtex)
   uracil [extracellular space] <=> uracil [periplasm]

1143. uracil transport in via proton symport, periplasmatic (URAt2pp)
   H+ [periplasm] + uracil [periplasm] => H+ [cytosol] + uracil [cytosol]

1144. Uridine diffusion extracellular to periplasm (URItex)
   Uridine [extracellular space] <=> Uridine [periplasm]

1145. Uridine Transport in via Proton Symport Reversible, periplasmatic (URIt2rpp)
   H+ [periplasm] + Uridine [periplasm] <=> H+ [cytosol] + Uridine [cytosol]

1146. Uridine Transport in via Sodium Symport, periplasmatic (URIt4pp)
   Sodium [periplasm] + Uridine [periplasm] => Sodium [cytosol] + Uridine [cytosol]

1147. L-valine diffusion extracellular to periplasm (VAL_Ltex)
   L-valine [extracellular space] <=> L-valine [periplasm]

1148. L-valine transport via ABC system, periplasmatic (VALabcpp)
   ATP [cytosol] + H2O [cytosol] + L-valine [periplasm] => ADP [cytosol] + H+ [cytosol] + phosphate [cytosol] + L-valine [cytosol]

1149. L-valine reversible transport via proton symport, periplasmatic (VALt2rpp)
   H+ [periplasm] + L-valine [periplasm] <=> H+ [cytosol] + L-valine [cytosol]

1150. Xanthine diffusion extracellular to periplasm (XANtex)
   Xanthine [extracellular space] <=> Xanthine [periplasm]

1151. xanthine transport in via proton symport, periplasmatic (XANt2pp)
   H+ [periplasm] + Xanthine [periplasm] => H+ [cytosol] + Xanthine [cytosol]

1152. xanthosine diffusion extracellular to periplasm (XTSNtex)
   xanthosine [extracellular space] <=> xanthosine [periplasm]

1153. Xanthosine transport via proton symport (periplasm), periplasmatic (XTSNt2rpp)
   H+ [periplasm] + xanthosine [periplasm] <=> H+ [cytosol] + xanthosine [cytosol]

1154. aldehydo-D-xylose diffusion extracellular to periplasm (XYL_Dtex)
   aldehydo-D-xylose [extracellular space] <=> aldehydo-D-xylose [periplasm]

1155. D-xylose transport via ABC system, periplasmatic (XYLabcpp)
   ATP [cytosol] + H2O [cytosol] + aldehydo-D-xylose [periplasm] => ADP [cytosol] + H+ [cytosol] + phosphate [cytosol] + aldehydo-D-xylose [cytosol]

1156. D-Xylose Reversible Transport, periplasmatic (XYLtpp)
   aldehydo-D-xylose [periplasm] <=> aldehydo-D-xylose [cytosol]

1157. Zinc diffusion extracellular to periplasm (ZN2tex)
   Zinc [extracellular space] <=> Zinc [periplasm]

1158. zinc transport via ABC system, periplasmatic (ZNabcpp), EC 3.6.3.5
   ATP [cytosol] + H2O [cytosol] + Zinc [periplasm] => ADP [cytosol] + H+ [cytosol] + phosphate [cytosol] + Zinc [cytosol]